One subsystem of AGORA2 Streptococcus pneumoniae G54, a genome-scale metabolic model of Streptococcus pneumoniae G54, version 2.01: 5 reactions and 4 genes.

1. Chloramphenicol Microbiota nitroreduction
   Chloramphenicol + H+ + NADPH <-> H2O + NADP+ + Nitrosochloramphenicol  (cytosol)
   Genes: 512566.5.590.peg or 512566.5.591.peg

2. Clonazepam Microbiota nitroreduction
   Clonazepam + 3 H+ + 3 NADPH <-> 7-Aminoclonazepam + 2 H2O + 3 NADP+  (cytosol)
   Genes: 512566.5.590.peg or 512566.5.591.peg

3. Cytidine Deaminase (Gemcitabine)
   Gemcitabine + H2O + H+ -> 2,2-Difluorodeoxyuridine + Ammonium  (cytosol)
   Genes: 512566.5.817.peg

4. B-Galactosidase (Lactulose), Extracellular
   H2O + Lactulose -> D-Fructose + D-Galactose  (extracellular space)
   Genes: 512566.5.624_8.peg

5. Nitrazepam Microbiota nitroreduction
   3 H+ + 3 NADPH + Nitrazepam, Benzalin, Neozepam <-> 7-Amino Nitrozepam + 2 H2O + 3 NADP+  (cytosol)
   Genes: 512566.5.590.peg or 512566.5.591.peg

Genes: 512566.5.590.peg, 512566.5.591.peg, 512566.5.817.peg, 512566.5.624_8.peg

Subsystem: Drug metabolism